A KEGG organism pathway
Organism: Mycobacteroides abscessus subsp. massiliense GO 06 (Prokaryotes > Bacteria > Actinomycetota > Mycobacteroides)
The steps and any description are KEGG's general ones. This genome's genes are matched to them by orthology.

## Reactions
Urea => CO2. Urea + H2O <=> CO2 + 2 Ammonia (R00131, EC 3.5.1.5). Catalysed by urease subunit alpha: MYCMA_1317; urease subunit beta: ureB (MYCMA_1316); urease subunit gamma: MYCMA_1315.
Urea => Urea-1-carboxylate. ATP + Urea + HCO3- <=> ADP + Orthophosphate + Urea-1-carboxylate (R00774, EC 6.3.4.6). Catalysed by urea/guanidine carboxylase: MYCMA_2278.
Urea-1-carboxylate => CO2. Urea-1-carboxylate + H2O <=> 2 CO2 + 2 Ammonia (R00005, EC 3.5.1.54). Catalysed by allophanate hydrolase: MYCMA_0852.
Urea => HCO3-. Urea + 2 H2O <=> HCO3- + 2 Ammonia (R13420, EC 3.5.1.5). Catalysed by urease subunit alpha: MYCMA_1317; urease subunit beta: ureB; urease subunit gamma: MYCMA_1315.
Biuret => Urea-1-carboxylate. Biuret + H2O <=> Urea-1-carboxylate + Ammonia (R05563, EC 3.5.1.84). Catalysed by biuret amidohydrolase: MYCMA_1890.
ATP + Guanidine + HCO3- <=> ADP + Orthophosphate + Carboxyguanidine (R13626, EC 6.3.4.26). Catalysed by urea/guanidine carboxylase: MYCMA_2278.

This pathway is Atrazine degradation - Mycobacteroides abscessus subsp. massiliense GO 06.
KEGG pathway mmv00791
Class: Metabolism > Xenobiotics biodegradation and metabolism
